One subsystem of 483.52 (emmamglass/Bacterial_Pathogens_GENRE_Database), a genome-scale metabolic model of Neisseria cinerea: 19 reactions and 25 genes.
The model file names no subsystems; reactions are grouped by the subsystem or pathway that their identifiers have in BiGG, VMH, KEGG or MetaCyc, so a group may be only a fragment of its pathway.
Gene identifiers with a prefix, such as ncz:NCTC10294_00715, appear to be sequence matches in KEGG and can belong to other species.

1. Homoserine Dehydrogenase, EC 1.1.1.3
   L-Homoserine + NAD <=> NADH + H+ + L-Aspartate4-semialdehyde  (cytosol)
   Genes: ncz:NCTC10294_00715

2. Aspartate-Semialdehyde Dehydrogenase, EC 1.2.1.11
   4-Phospho-L-aspartate + NADPH + H+ <=> L-Aspartate4-semialdehyde + NADP + Phosphate  (cytosol)
   Genes: ncz:NCTC10294_01405 or kci:CKCE_0405

3. Homoserine Dehydrogenase, EC 1.1.1.3
   NADP + L-Homoserine <=> NADPH + H+ + L-Aspartate4-semialdehyde  (cytosol)
   Genes: ncz:NCTC10294_00715

4. L-O-Phosphoserine phosphohydrolase, EC 3.1.3.3
   phosphoserine + H2O => Phosphate + L-Serine  (cytosol)
   Genes: ncz:NCTC10294_01222 or apo:Arcpr_1465

5. Tryptophan Synthase, EC 4.2.1.20
   L-Serine + Indoleglycerol phosphate <=> H2O + L-Tryptophan + Glyceraldehyde3-phosphate  (cytosol)
   Genes: ncz:NCTC10294_00343 or ncz:NCTC10294_00311

6. L-Serine Ammonia-Lyase, EC 4.2.1.13, 4.3.1.17, 4.3.1.19
   L-Serine => NH3 + Pyruvate  (cytosol)
   Genes: ncz:NCTC10294_00912 or ncz:NCTC10294_01297

7. 5,10-Methylenetetrahydrofolate:glycine hydroxymethyltransferase, EC 2.1.2.1
   L-Serine + Tetrahydrofolate <=> H2O + Glycine + 5-10-Methylenetetrahydrofolate  (cytosol)
   Genes: ncz:NCTC10294_00786

8. Glycine-Cleavage Complex (Lipoylprotein), Mitochondrial, EC 1.4.4.2
   Lipoylprotein + Glycine + H+ <=> S-Aminomethyldihydrolipoylprotein + CO2  (cytosol)
   Genes: ncz:NCTC10294_01139

9. S-Aminomethyldihydrolipoylprotein:(6S)-Tetrahydrofolate Aminomethyltransferase (Ammonia-Forming), EC 2.1.2.10
   Tetrahydrofolate + S-Aminomethyldihydrolipoylprotein <=> NH3 + 5-10-Methylenetetrahydrofolate + Dihydrolipolprotein  (cytosol)
   Genes: ncz:NCTC10294_00231 or age:AA314_08926

10. dihydrolipoylprotein:NAD+ oxidoreductase, EC 1.8.1.4
   Dihydrolipolprotein + NAD <=> NADH + H+ + Lipoylprotein  (cytosol)
   Genes: ncz:NCTC10294_00609 or ncz:NCTC10294_00858 or ncz:NCTC10294_00867

11. Cdp-Diacylglycerol:L-Serine 3-Phosphatidyltransferase, EC 2.7.8.8
   L-Serine + CDP-diacylglycerol <=> CMP + H+ + ps_BS  (cytosol)
   Genes: ncz:NCTC10294_00829

12. Aspartate Kinase, EC 2.7.2.4
   ATP + L-Aspartate <=> ADP + 4-Phospho-L-aspartate  (cytosol)
   Genes: ncz:NCTC10294_00978

13. R09800, EC 3.5.4.44
   Ectoine + H2O <=> (2S)-2-acetamido-4-aminobutanoate  (cytosol)
   Genes: rei:IE4771_PB00253

14. N2-acetyl-L-2,4-diaminobutanoate amidohydrolase, EC 3.5.1.-, 3.5.1.125
   H2O + (2S)-2-acetamido-4-aminobutanoate <=> L-2,4-Diaminobutyrate + Acetate  (cytosol)
   Genes: daa:AKL17_0185

15. 3Php Transaminase, EC 2.6.1.52
   2-Oxoglutarate + phosphoserine <=> 3-Phosphonooxypyruvate + L-Glutamate  (cytosol)
   Genes: ncz:NCTC10294_01103

16. D-Glycerate Dehydrogenase, EC 1.1.1.26, 1.1.1.29, 1.1.1.81
   NAD + Glycerate <=> Hydroxypyruvate + NADH + H+  (cytosol)
   Genes: ncz:NCTC10294_01581

17. ATP:L-homoserine O-phosphotransferase, EC 2.7.1.39
   ATP + L-Homoserine => ADP + H+ + O-Phospho-L-homoserine  (cytosol)
   Genes: ncz:NCTC10294_01350 or this:HZT40_22850

18. O-Phospho-L-homoserine phospho-lyase (adding water), EC 4.2.3.1, 4.2.99.2
   O-Phospho-L-homoserine + H2O => Phosphate + L-Threonine  (cytosol)
   Genes: ncz:NCTC10294_00679

19. L-serine dehydratase, EC 4.3.1.19
   L-Threonine => 2-Oxobutyrate + NH3  (cytosol)
   Genes: ncz:NCTC10294_00912

Genes: ncz:NCTC10294_01139, ncz:NCTC10294_00343, ncz:NCTC10294_00311, ncz:NCTC10294_00912, ncz:NCTC10294_01297, ncz:NCTC10294_00679, ncz:NCTC10294_00609, ncz:NCTC10294_00858, ncz:NCTC10294_00867, ncz:NCTC10294_01405, kci:CKCE_0405, ncz:NCTC10294_00715, ncz:NCTC10294_01222, apo:Arcpr_1465, ncz:NCTC10294_00978, ncz:NCTC10294_00786, rei:IE4771_PB00253, ncz:NCTC10294_01103, daa:AKL17_0185, ncz:NCTC10294_01581, ncz:NCTC10294_00829, ncz:NCTC10294_01350, this:HZT40_22850, ncz:NCTC10294_00231, age:AA314_08926

Subsystem: Glycine, serine and threonine metabolism